adenosine ribonucleotides de novo biosynthesis in an organism or community that the file does not name
Subsystem of R_gnavus (DriesClose/Validation-PaRMMoSaHN), a genome-scale metabolic model of an organism or community that the file does not name. It holds 5 reactions and 4 genes.

reaction | equation | compartment | EC | gene rule | PMID
rxn00097_c0: ATP:AMP phosphotransferase | H+ + ATP + AMP <-> 2 ADP | cytosol | 2.7.4.3 | BPNJPA_00845 | -
rxn00838_c0: IMP:L-aspartate ligase (GDP-forming) | GTP + L-Aspartate + IMP -> Phosphate + 2 H+ + GDP + Adenylosuccinate | cytosol | 6.3.4.4 | BPNJPA_09345 | -
rxn00800_c0: N6-(1,2-dicarboxyethyl)AMP AMP-lyase (fumarate-forming) | Adenylosuccinate <-> AMP + Fumarate | cytosol | 4.3.2.2 | BPNJPA_05925 | -
rxn03136_c0: 1-(5'-Phosphoribosyl)-5-amino-4-(N-succinocarboxamide)-imidazole AMP-lyase | SAICAR <-> H+ + Fumarate + AICAR | cytosol | 4.3.2.2 | BPNJPA_05925 | -
rxn01127_c0: ATP:dAMP phosphotransferase | H+ + ATP + dAMP <-> ADP + dADP | cytosol | 2.7.4.3 | BPNJPA_00845 or BPNJPA_08430 | -